Lysine biosynthesis in Latilactobacillus curvatus
Subsystem of Latilactobacillus_curvatus_ELA204098_testmultiplegenomes (TheMEMOLab/SalmonMicrobialGenomeAtlas_SMGA), a genome-scale metabolic model of Latilactobacillus curvatus. It holds 13 reactions and 9 genes.
The model file names no subsystems; reactions are grouped by the subsystem or pathway that their identifiers have in BiGG, VMH, KEGG or MetaCyc, so a group may be only a fragment of its pathway.

reaction | equation | compartment | EC | gene rule | PMID
N Succinyl LL 2 6 diaminoheptanedioate amidohydrolase | H2O + N-Succinyl-LL-2,6-diaminoheptanedioate <=> LL-2,6-Diaminoheptanedioate + Succinate | cytosol | 3.5.1.18 | Latilactobacillus_curvatus_ELA204098__testmultiplegenomes.RAST.CDS.249 or Latilactobacillus_curvatus_ELA204098__testmultiplegenomes.RAST.CDS.250 | -
N6 Acetyl LL 2 6 diaminoheptanedioate amidohydrolase | H2O + N6-Acetyl-LL-2,6-diaminoheptanedioate <=> Acetate + LL-2,6-Diaminoheptanedioate | cytosol | 3.5.1.47 | Latilactobacillus_curvatus_ELA204098__testmultiplegenomes.RAST.CDS.1753 | -
LL 2 6 Diaminoheptanedioate 2 epimerase | LL-2,6-Diaminoheptanedioate <=> 26dap_M | cytosol | 5.1.1.7 | Latilactobacillus_curvatus_ELA204098__testmultiplegenomes.RAST.CDS.1758 | -
meso 2 6 diaminoheptanedioate carboxy lyase L lysine forming | H+ + 26dap_M => CO2 + L-Lysine | cytosol | 4.1.1.20 | Latilactobacillus_curvatus_ELA204098__testmultiplegenomes.RAST.CDS.1755 | -
UDP N acetylmuramoyl L alanyl D glutamate L meso 2 6 diaminoheptanedioate gamma ligase ADP forming | ATP + 26dap_M + UDP-N-acetylmuramoyl-L-alanyl-D-glutamate => ADP + Phosphate + H+ + UDP-N-acetylmuramoyl-L-alanyl-D-gamma-glutamyl-meso-2,6-diaminopimelate | cytosol | 6.3.2.13 | unknown gene | -
UDP N acetylmuramoyl L alanyl D glutamyl meso 2 6 diaminoheptanedioate D alanyl D alanine ligaseADP forming | ATP + D-Alanyl-D-alanine + UDP-N-acetylmuramoyl-L-alanyl-D-gamma-glutamyl-meso-2,6-diaminopimelate => ADP + Phosphate + H+ + UDP-N-acetylmuramoyl-L-alanyl-D-glutamyl-meso-2,6-diaminopimeloyl-D-alanyl-D-alanine | cytosol | 6.3.2.10, 6.3.2.15 | Latilactobacillus_curvatus_ELA204098__testmultiplegenomes.RAST.CDS.1427 | -
R04336 | l2a6o => H2O + H+ + 2,3,4,5-Tetrahydrodipicolinate | cytosol | 3.5.99.- | unknown gene | -
2 3 4 5 Tetrahydrodipicolinate NADP plus oxidoreductase | NADP+ + 2,3,4,5-Tetrahydrodipicolinate <=> H+ + NADPH + 2,3-Dihydrodipicolinate | cytosol | 1.3.1.26 | Latilactobacillus_curvatus_ELA204098__testmultiplegenomes.RAST.CDS.1751 | -
2 3 4 5 tetrahydrodipicolinate NAD plus 4 oxidoreductase | H2O + NAD+ + 2,3,4,5-Tetrahydrodipicolinate <=> H+ + NADH + 2,3-Dihydrodipicolinate | cytosol | 1.17.1.8 | Latilactobacillus_curvatus_ELA204098__testmultiplegenomes.RAST.CDS.1751 | -
2 3 4 5 tetrahydrodipicolinate NADP plus 4 oxidoreductase | H2O + NADP+ + 2,3,4,5-Tetrahydrodipicolinate <=> H+ + NADPH + 2,3-Dihydrodipicolinate | cytosol | - | Latilactobacillus_curvatus_ELA204098__testmultiplegenomes.RAST.CDS.1751 | -
L aspartate 4 semialdehyde hydro lyase adding pyruvate and cyclizing 2S 4S 4 hydroxy 2 3 4 5 tetrahydrodipicolinate forming | Pyruvate + L-Aspartate 4-semialdehyde <=> H2O + H+ + 2,3-Dihydrodipicolinate | cytosol | 4.3.3.7 | Latilactobacillus_curvatus_ELA204098__testmultiplegenomes.RAST.CDS.1752 | -
Acetyl CoA L 2 3 4 5 tetrahydrodipicolinate N2 acetyltransferase | H2O + Acetyl-CoA + 2,3,4,5-Tetrahydrodipicolinate => CoA + N Acetyl L 2 amino 6 oxopimelate | cytosol | 2.3.1.89 | Latilactobacillus_curvatus_ELA204098__testmultiplegenomes.RAST.CDS.1754 | -
R04467 | L-Glutamate + N Acetyl L 2 amino 6 oxopimelate => 2-Oxoglutarate + N6-Acetyl-LL-2,6-diaminoheptanedioate | cytosol | 2.6.1.- | unknown gene | -